# Cardiolipin Biosynthesis CL(12:0(3-OH)/14:0/12:0(3-OH)/14:0) (SMP0671734)

Organism: Escherichia coli DORA_B_14
Category: Metabolite Pathway / Metabolic
Propagated by homology from SMP0641371

## Summary
Phospholipids are membrane components in E. coli. The major phospholipids of E. coli are phosphatidylethanolamine, phosphatidylglycerol, and cardiolipin. All phospholipids contain sn-glycerol-3-phosphate esterified with fatty acids at the sn-1 and sn-2 positions. The reaction starts from a glycerone phosphate (dihydroxyacetone phosphate) produced in glycolysis. The glycerone phosphate is transformed into an sn-glycerol 3-phosphate (glycerol 3 phosphate) by NADPH-driven glycerol-3-phosphate dehydrogenase. sn-Glycerol 3-phosphate is transformed to a 1-acyl-sn-glycerol 3-phosphate (lysophosphatidic acid). This can be achieved by an sn-glycerol-3-phosphate acyltransferase that interacts either with a long-chain acyl-CoA or with an acyl-[acp]. The 1-acyl-sn-glycerol 3-phosphate is transformed into a 1,2-diacyl-sn-glycerol 3-phosphate (phosphatidic acid) through a 1-acylglycerol-3-phosphate O-acyltransferase. This compound is then converted into a CPD-diacylglycerol through a CTP phosphatidate cytididyltransferase. CPD-diacylglycerol can be transformed either into an L-1-phosphatidylserine or an L-1-phosphatidylglycerol-phosphate through a phosphatidylserine synthase or a phosphatidylglycerophosphate synthase, respectively. The L-1-phosphatidylserine transforms into L-1-phosphatidylethanolamine through a phosphatidylserine decarboxylase. On the other hand, L-1-phosphatidylglycerol-phosphate gets transformed into an L-1-phosphatidyl-glycerol through a phosphatidylglycerophosphatase. These 2 products combine to produce a cardiolipin and an ethanolamine. The L-1 phosphatidyl-glycerol can also interact with cardiolipin synthase resulting in a glycerol and a cardiolipin.

## References
PMID 8041620, PMID 9278503, PMID 16738553, PMID 10074094, PMID 6251087, PMID 6997313, PMID 1557036, PMID 2995358, PMID 2002065, PMID 9205837, PMID 3042771, PMID 7610040, PMID 2846511, PMID 8940025, PMID 9097039, PMID 2846510, PMID 8905232